A KEGG organism pathway
Organism: Roseovarius sp. THAF27 (Prokaryotes > Bacteria > Alphaproteobacteria > Roseovarius)
Projected from a reference pathway through KEGG orthologs, so not all of it need apply to this organism.

[Reaction sequence 1]
1. L-Glutamate => gamma-L-Glutamyl-L-cysteine. ATP + L-Glutamate + L-Cysteine <=> ADP + Orthophosphate + gamma-L-Glutamyl-L-cysteine (R00894, EC 6.3.2.2). Catalysed by glutamate---cysteine ligase: gshA (FIU89_02560); glutamate---cysteine ligase / carboxylate-amine ligase: ybdK (FIU89_11665).
2. gamma-L-Glutamyl-L-cysteine => Glutathione. ATP + gamma-L-Glutamyl-L-cysteine + Glycine <=> ADP + Orthophosphate + Glutathione (R00497, EC 6.3.2.3). Catalysed by glutathione synthase: gshB (FIU89_18465).

[Further reactions]
NADPH + Glutathione disulfide => NADP+ + Glutathione. 2 Glutathione + NADP+ <=> Glutathione disulfide + NADPH + H+ (R00115, EC 1.8.1.7). Catalysed by glutathione reductase (NADPH): garB (FIU89_00225).
Glutathione => Glutathione disulfide. Hydrogen peroxide + 2 Glutathione <=> Glutathione disulfide + 2 H2O (R00274, EC 1.11.1.9). Catalysed by glutathione peroxidase: gpx1 (FIU89_20140).
Glutathione => Cys-Gly + L-Glutamate. Glutathione + H2O <=> Cys-Gly + L-Glutamate (R00494, EC 3.4.19.13). Catalysed by gamma-glutamyltranspeptidase / glutathione hydrolase: ywrD (FIU89_01655), ggt (FIU89_05475), acyI (FIU89_16220).
Cys-Gly => Glycine + L-Cysteine. Cys-Gly + H2O <=> L-Cysteine + Glycine (R00899, EC 3.4.11.1, 3.4.11.2). Catalysed by leucyl aminopeptidase: pepA1 (FIU89_01795), pepA2 (FIU89_08560); aminopeptidase N: pepN (FIU89_06210).
Glutathione + L-Amino acid => (5-L-Glutamyl)-L-amino acid + Cys-Gly. Glutathione + L-Amino acid <=> Cys-Gly + (5-L-Glutamyl)-L-amino acid (R01262, EC 2.3.2.2). Catalysed by gamma-glutamyltranspeptidase / glutathione hydrolase: ywrD, ggt, acyI.
RX + Glutathione => R-S-Glutathione. RX + Glutathione <=> Halide + R-S-Glutathione (R03522, EC 2.5.1.18). Catalysed by glutathione S-transferase: yfcG1 (FIU89_04600), sspA (FIU89_12330).
R-S-Glutathione => R-S-Cysteinylglycine + L-Glutamate. R-S-Glutathione + H2O <=> R-S-Cysteinylglycine + L-Glutamate (R03916, EC 2.3.2.2). Catalysed by gamma-glutamyltranspeptidase / glutathione hydrolase: ywrD, ggt, acyI.
R-S-Cysteinylglycine => S-Substituted L-cysteine + Glycine. R-S-Cysteinylglycine + H2O <=> S-Substituted L-cysteine + Glycine (R04951, EC 3.4.11.1, 3.4.11.2). Catalysed by leucyl aminopeptidase: pepA1, pepA2; aminopeptidase N: pepN.
Glutathione => Glutathione disulfide. 2 Glutathione + ROOH <=> Glutathione disulfide + H2O + ROH (R12578, EC 1.11.1.27). Catalysed by glutaredoxin/glutathione-dependent peroxiredoxin: FIU89_01600.
NADP+ => NADPH. Isocitrate + NADP+ <=> 2-Oxoglutarate + CO2 + NADPH + H+ (R00267, EC 1.1.1.42). Catalysed by isocitrate dehydrogenase: icd (FIU89_16005).
NADP+ => NADPH. 6-Phospho-D-gluconate + NADP+ <=> D-Ribulose 5-phosphate + CO2 + NADPH + H+ (R01528, EC 1.1.1.44). Catalysed by 6-phosphogluconate dehydrogenase: gntZ (FIU89_03085).
NADP+ => NADPH. beta-D-Glucose 6-phosphate + NADP+ <=> D-Glucono-1,5-lactone 6-phosphate + NADPH + H+ (R02736, EC 1.1.1.363, 1.1.1.49). Catalysed by glucose-6-phosphate 1-dehydrogenase: zwf (FIU89_10740).
L-Ornithine => Putrescine. L-Ornithine <=> Putrescine + CO2 (R00670, EC 4.1.1.17). Catalysed by ornithine decarboxylase: ldc1 (FIU89_15560), ldc2 (FIU89_19095).

Name of this pathway: Glutathione metabolism - Roseovarius sp. THAF27
KEGG pathway roh00480
Class: Metabolism > Metabolism of other amino acids

[Modules complete in this genome]
Glutathione biosynthesis, glutamate => glutathione (M00118)
